Cardiolipin Biosynthesis CL(16:0/16:1(9Z)/18:1(9Z)/16:1(9Z)) (SMP0068530, PW069543)

Organism: Mus musculus
Category: Metabolic

Summary:
Cardiolipin (CL) is an important component of the inner mitochondrial membrane where it constitutes about 20% of the total lipid composition. It is essential for the optimal function of numerous enzymes that are involved in mitochondrial energy metabolism (Wikipedia). Cardiolipin biosynthesis occurs mainly in the mitochondria, but there also exists an alternative synthesis route for CDP-diacylglycerol that takes place in the endoplasmic reticulum. This second route may supplement this pathway. All membrane-localized enzymes are coloured dark green in the image. First, dihydroxyacetone phosphate (or glycerone phosphate) from glycolysis is used by the cytosolic enzyme glycerol-3-phosphate dehydrogenase [NAD(+)] to synthesize sn-glycerol 3-phosphate. Second, the mitochondrial outer membrane enzyme glycerol-3-phosphate acyltransferase esterifies an acyl-group to the sn-1 position of sn-glycerol 3-phosphate to form 1-acyl-sn-glycerol 3-phosphate (lysophosphatidic acid or LPA). Third, the enzyme 1-acyl-sn-glycerol-3-phosphate acyltransferase converts LPA into phosphatidic acid (PA or 1,2-diacyl-sn-glycerol 3-phosphate) by esterifying an acyl-group to the sn-2 position of the glycerol backbone. PA is then transferred to the inner mitochondrial membrane to continue cardiolipin synthesis. Fourth, magnesium-dependent phosphatidate cytidylyltransferase catalyzes the conversion of PA into CDP-diacylglycerol. Fifth, CDP-diacylglycerol--glycerol-3-phosphate 3-phosphatidyltransferase synthesizes phosphatidylglycerophosphate (PGP). Sixth, phosphatidylglycerophosphatase and protein-tyrosine phosphatase dephosphorylates PGP to form phosphatidylglycerol (PG). Last, cardiolipin synthase catalyzes the synthesis of cardiolipin by transferring a phosphatidyl group from a second CDP-diacylglycerol to PG. It requires a divalent metal cation cofactor.

Proteins:
Glycerol-3-phosphate acyltransferase 1, mitochondrial (Gpam, Q61586); Phosphatidylglycerophosphatase and protein-tyrosine phosphatase 1 (Ptpmt1, Q66GT5); CDP-diacylglycerol--glycerol-3-phosphate 3-phosphatidyltransferase, mitochondrial (Pgs1, Q8BHF7); Phosphatidate cytidylyltransferase 2 (Cds2, Q99L43); 1-acyl-sn-glycerol-3-phosphate acyltransferase epsilon (Agpat5, Q9D1E8); Cardiolipin synthase (CMP-forming) (Crls1, Q80ZM8); Glycerol-3-phosphate dehydrogenase [NAD(+)], cytoplasmic (Gpd1, P13707)

Metabolites:
CDP-DG(16:0/16:1(9Z)); CDP-DG(18:1(9Z)/16:1(9Z)); CL(16:0/16:1(9Z)/18:1(9Z)/16:1(9Z)); Coenzyme A; Cytidine monophosphate; Cytidine triphosphate; Dihydroxyacetone phosphate; Glycerol 3-phosphate; Hydrogen Ion; LPA(16:0/0:0); NAD; NADH; PA(16:0/16:1(9Z)); PG(16:0/16:1(9Z)); PGP(16:0/16:1(9Z)); Palmitoleyl-CoA; Palmityl-CoA; Phosphate; Pyrophosphate; Water

Steps:
1. NADH + Dihydroxyacetone phosphate + Hydrogen Ion => NAD + Glycerol 3-phosphate; catalysed by Glycerol-3-phosphate dehydrogenase [NAD(+)], cytoplasmic (Gpd1)
2. Palmityl-CoA + Glycerol 3-phosphate => Coenzyme A + LPA(16:0/0:0); catalysed by Glycerol-3-phosphate acyltransferase 1, mitochondrial (Gpam)
3. LPA(16:0/0:0) + Palmitoleyl-CoA => Coenzyme A + PA(16:0/16:1(9Z)); catalysed by 1-acyl-sn-glycerol-3-phosphate acyltransferase epsilon (Agpat5)
4. Transport: PA(16:0/16:1(9Z)) [Mitochondrial Outer Membrane] => PA(16:0/16:1(9Z)) [Mitochondrial Inner Membrane]
5. Cytidine triphosphate + PA(16:0/16:1(9Z)) => CDP-DG(16:0/16:1(9Z)) + Pyrophosphate; catalysed by Phosphatidate cytidylyltransferase 2 (Cds2); EC 2.7.7.41
6. CDP-DG(16:0/16:1(9Z)) + Glycerol 3-phosphate => PGP(16:0/16:1(9Z)) + Cytidine monophosphate; catalysed by CDP-diacylglycerol--glycerol-3-phosphate 3-phosphatidyltransferase, mitochondrial (Pgs1); EC 2.7.8.5
7. PGP(16:0/16:1(9Z)) + Water => PG(16:0/16:1(9Z)) + Phosphate; catalysed by Phosphatidylglycerophosphatase and protein-tyrosine phosphatase 1 (Ptpmt1)
8. PG(16:0/16:1(9Z)) + CDP-DG(18:1(9Z)/16:1(9Z)) => Cytidine monophosphate + CL(16:0/16:1(9Z)/18:1(9Z)/16:1(9Z)); catalysed by Cardiolipin synthase (CMP-forming) (Crls1)

Linked pathways:
Glycolysis via Dihydroxyacetone phosphate